# De Novo Triacylglycerol Biosynthesis TG(24:0/18:4(6Z,9Z,12Z,15Z)/18:1(11Z)) (SMP0020537, PW021412)

Organism: Homo sapiens
Category: Metabolite Pathway / Metabolic

## Summary
A triglyceride (TG, triacylglycerol, TAG, or triacylglyceride) is an ester derived from glycerol and three fatty acids. Triglycerides are the main constituents of body fat in humans and other animals, as well as vegetable fat. They are also present in the blood to enable the bidirectional transference of adipose fat and blood glucose from the liver, and are a major component of human skin oils. (Wikipedia) De novo biosynthesis of triglycerides is also known as the phosphatidic acid pathway, and it is mainly associated with the liver and adipose tissue. All membrane-localized enzymes are coloured dark green in the image. First, dihydroxyacetone phosphate (or glycerone phosphate) from glycolysis is used by the cytosolic enzyme glycerol-3-phosphate dehydrogenase [NAD(+)] to synthesize sn-glycerol 3-phosphate. Second, the mitochondrial outer membrane enzyme glycerol-3-phosphate acyltransferase esterifies an acyl-group to the sn-1 position of sn-glycerol 3-phosphate to form 1-acyl-sn-glycerol 3-phosphate (lysophosphatidic acid or LPA). The next three steps are localized to the endoplasmic reticulum membrane. The enzyme 1-acyl-sn-glycerol-3-phosphate acyltransferase converts LPA into phosphatidic acid (1,2-diacyl-sn-glycerol 3-phosphate) by esterifying an acyl-group to the sn-2 position of the glycerol backbone. Next, magnesium-dependent phosphatidate phosphatase catalyzes the conversion of phosphatidic acid into diacylglycerol. Last, the enzyme diacylglycerol O-acyltransferase synthesizes triacylglycerol from diacylglycerol and a fatty acyl-CoA.

## Reactions
1. NADH + Dihydroxyacetone phosphate + Hydrogen Ion => NAD + Glycerol 3-phosphate; enzyme: Glycerol-3-phosphate dehydrogenase [NAD(+)], cytoplasmic (GPD1)
2. Tetracosanoyl-CoA + Glycerol 3-phosphate => Coenzyme A + LPA(24:0/0:0); enzyme: Glycerol-3-phosphate acyltransferase 1, mitochondrial (GPAM)
3. LPA(24:0/0:0) + Stearidonoyl-CoA => Coenzyme A + PA(24:0/18:4(6Z,9Z,12Z,15Z)); enzyme: 1-acyl-sn-glycerol-3-phosphate acyltransferase alpha (AGPAT1)
4. Water + PA(24:0/18:4(6Z,9Z,12Z,15Z)) => DG(24:0/18:4(6Z,9Z,12Z,15Z)/0:0) + Phosphate; enzyme: Phosphatidate phosphatase LPIN1 (LPIN1)
5. DG(24:0/18:4(6Z,9Z,12Z,15Z)/0:0) + cis-Vaccenoyl-CoA => Coenzyme A + TG(24:0/18:4(6Z,9Z,12Z,15Z)/18:1(11Z)); enzyme: Diacylglycerol O-acyltransferase 1 (DGAT1)

## Linked pathways
Glycolysis via Dihydroxyacetone phosphate

## Proteins
Glycerol-3-phosphate acyltransferase 1, mitochondrial (GPAM, Q9HCL2); Glycerol-3-phosphate dehydrogenase [NAD(+)], cytoplasmic (GPD1, P21695); 1-acyl-sn-glycerol-3-phosphate acyltransferase alpha (AGPAT1, Q99943); Diacylglycerol O-acyltransferase 1 (DGAT1, O75907); Phosphatidate phosphatase LPIN1 (LPIN1, Q14693)

## Metabolites
Coenzyme A; DG(24:0/18:4(6Z,9Z,12Z,15Z)/0:0); Dihydroxyacetone phosphate; Glycerol 3-phosphate; Hydrogen Ion; LPA(24:0/0:0); NAD; NADH; PA(24:0/18:4(6Z,9Z,12Z,15Z)); Phosphate; Stearidonoyl-CoA; TG(24:0/18:4(6Z,9Z,12Z,15Z)/18:1(11Z)); Tetracosanoyl-CoA; Water; cis-Vaccenoyl-CoA

## References
PMID 18238778, PMID 21873652, PMID 16214399, PMID 8944226, PMID 24549054, PMID 7772607, PMID 14702039, PMID 17974005